PWY-8086-GS in an organism or community that the file does not name
Subsystem of akk_GCF_000020225.1 (Zhangjyfree/fast-mic-manuscript), a genome-scale metabolic model of an organism or community that the file does not name. It holds 13 reactions and 8 genes.

- NAD + L-Malate <-> H+ + NADH + Oxaloacetate in the cytosol. (S)-malate:NAD+ oxidoreductase (EC 1.1.1.37), encoded by NC_010655_1_1437.
- L-methylmalonyl-CoA <-> Succinyl-CoA in the cytosol. (R)-Methylmalonyl-CoA CoA-carbonylmutase (EC 5.4.99.2), encoded by NC_010655_1_1992.
- Succinate + Propionyl-CoA <-> Succinyl-CoA + Propionate in the cytosol. Propanoyl-CoA: succinate CoA-transferase (EC 2.8.3.27), encoded by NC_010655_1_207.
- L-Malate <-> H2O + Fumarate in the cytosol. (S)-malate hydro-lyase (fumarate-forming) (EC 4.2.1.2), encoded by NC_010655_1_2154.
- Fumarate + Menaquinol 8 -> Succinate + Menaquinone 8 in the cytosol. fumarate reductase (EC 1.3.5.1), encoded by NC_010655_1_1083.
- Succinate + Ubiquinone-8 -> Fumarate + Ubiquinol-8 in the cytosol. fumarate reductase complex (i.e. FRD, involved in anaerobic respiration, repressed in aerobic respiration) (EC 1.3.5.1), encoded by NC_010655_1_1083.
- Fumarate + 2-Demethylmenaquinol 8 -> Succinate + 2-Demethylmenaquinone 8 in the cytosol. fumarate reductase (EC 1.3.5.1), encoded by NC_010655_1_1083.
- Succinate + Ubiquinone-6 -> Fumarate + Ubiquinol-6 in the cytosol. Succinic dehydrogenase (EC 1.3.5.1), encoded by NC_010655_1_1083.
- Fumarate + Menaquinol6 -> Succinate + Menaquinone6 in the cytosol. fumarate reductase (EC 1.3.5.1), encoded by NC_010655_1_1083.
- Fumarate [cytosol] + mql7 [extracellular space] <-> Succinate [cytosol] + Menaquinone 7 [extracellular space]. succinate dehydrogenase (menaquinol 7:0 proton) (EC 1.3.5.1), encoded by NC_010655_1_1083.
- Fumarate [cytosol] + methymenaquinol 7 [extracellular space] -> Succinate [cytosol] + methylmenaquinone 7 [extracellular space]. succinate dehydrogenase (methylmenaquinol 7: 0proton) (EC 1.3.5.1), encoded by NC_010655_1_1083.
- L-methylmalonyl-CoA <-> D-methylmalonyl-CoA in the cytosol. Methylmalonyl-CoA epimerase (EC 5.1.99.1), no gene assigned.
- H+ + L-methylmalonyl-CoA -> CO2 + Propionyl-CoA in the cytosol. methylmalonyl-CoA carboxy-lyase (EC 4.1.1.9), encoded by (NC_010655_1_202 and NC_010655_1_205) or NC_010655_1_1329.